gapfilled_cpd00050_c0 (C-CoMP-STC/GEM-mit1002): glycine biosynthesis II
Organism: an organism or community that the file does not name
3 reactions.
The model file names no subsystems; reactions are grouped by the subsystem or pathway that their identifiers have in BiGG, VMH, KEGG or MetaCyc, so a group may be only a fragment of its pathway.

1. RXN-8629, EC 1.8.1.4
   DIHYDROLIPOYL-GCVH + NAD → PROTEIN-LIPOYLLYSINE + NADH + H+  (cytosol)

2. glycine:H-protein-lipoyllysine oxidoreductase (decarboxylating, acceptor-amino-methylating), EC 1.4.4.2
   Glycine + H+ + PROTEIN-LIPOYLLYSINE → CO2 + AMINOMETHYLDIHYDROLIPOYL-GCVH  (cytosol)

3. [protein]-8-S-aminomethyldihydrolipoyllysine:tetrahydrofolate aminomethyltransferase (ammonia-forming), EC 2.1.2.10
   AMINOMETHYLDIHYDROLIPOYL-GCVH + Tetrahydrofolate → NH3 + 5-10-Methylenetetrahydrofolate + DIHYDROLIPOYL-GCVH  (cytosol)